One subsystem of AUG15_reduced_model_CF_ZeLa_P2_Bio146 (LewisLabUCSD/iCHO3K), a genome-scale metabolic model of an organism or community that the file does not name: 1278 reactions and 122 genes (part 5 of 7).

766. Very-Long-Chain Enoyl Coenzyme A Reductase
   H+ + NADPH + trans,cis,cis,cis-2,13,16,19-docosatetraenoyl coenzyme a -> NADP+ + 13z,16z,19z-docosatrienoyl coenzyme a  (cytosol)
   Genes: Tecr or Tecrl

767. Long-Chain-Fatty-Acid Coenzyme A Ligase
   atp c10h12n5o13p3 + CoA + 13z,16z,19z-docosatrienoic acid <-> amp c10h12n5o7p + diphosphate + 13z,16z,19z-docosatrienoyl coenzyme a  (cytosol)
   Genes: Acsl4 or Acsbg1 or Acsl3 or Acsbg2 or Slc27a2 or Acsl1 or Acsl6 or Acsl5

768. Palmitoyl Coenzyme A Hydrolase
   h2o + 13z,16z,19z-docosatrienoyl coenzyme a -> H+ + CoA + 13z,16z,19z-docosatrienoic acid  (cytosol)
   Genes: LOC100753222 or LOC100753824 or Acot7 or Baat or LOC100756541 or Them5 or Them4 or LOC100772859 or LOC100773433 or LOC118238884

769. acyl-CoA thioesterase (C22:0)
   h2o + docosanoyl coenzyme a -> H+ + CoA + behenate, docosanoate  (cytosol)
   Genes: Acot7 or Acot11 or Acot13 or LOC100773433 or Acot6

770. acyl-coenzyme A thioesterase (n-C18:1CoA)
   h2o + cis-vaccenoyl CoA -> H+ + CoA + vaccenic acid  (cytosol)
   Genes: Acot7 or Acot11 or Acot13 or Acot12 or Them4

771. fatty-acid--CoA ligase (n-C18:12)
   atp c10h12n5o13p3 + CoA + vaccenic acid -> amp c10h12n5o7p + diphosphate + cis-vaccenoyl CoA  (cytosol)
   Genes: Acsl1 or Acsl3 or Acsbg1 or Acsl4 or Acsl6 or LOC100772169 or Acsbg2 or Acsl5 or LOC100773414 or Slc27a3

772. Very-Long-Chain 3-Oxoacyl Coenzyme A Synthase
   H+ + cis-vaccenoyl CoA + malonyl coa c24h33n7o19p3s -> co2 + CoA + (13Z)-3-oxoicosenoyl-CoA(4-)  (cytosol)
   Genes: Elovl5 or Elovl1 or Elovl4 or Elovl3 or Elovl7 or LOC100763438 or Elovl2

773. Very-Long-Chain 3-Oxoacyl Coenzyme A Reductase
   H+ + NADPH + (13Z)-3-oxoicosenoyl-CoA(4-) -> NADP+ + 3(s)-hydroxy-13-cis-eicosenoyl coenzyme a  (cytosol)
   Genes: Hsd17b12

774. Very-Long-Chain (3R)-3-Hydroxyacyl Coenzyme A Dehydratase
   3(s)-hydroxy-13-cis-eicosenoyl coenzyme a -> h2o + trans,cis-2,13-eicosadienoyl coenzyme a  (cytosol)
   Genes: Hacd3 or Higd2a or Hacd1 or Hacd4 or Hacd2

775. Very-Long-Chain Enoyl Coenzyme A Reductase
   H+ + NADPH + trans,cis-2,13-eicosadienoyl coenzyme a -> NADP+ + 13z-eicosenoyl coenzyme a  (cytosol)
   Genes: Tecr or Tecrl

776. Long-Chain-Fatty-Acid Coenzyme A Ligase
   atp c10h12n5o13p3 + CoA + 13z-eicosenoic acid <-> amp c10h12n5o7p + diphosphate + 13z-eicosenoyl coenzyme a  (cytosol)
   Genes: Acsl4 or Acsbg1 or Acsl3 or Acsbg2 or Slc27a2 or Acsl1 or Acsl6 or Acsl5

777. Palmitoyl Coenzyme A Hydrolase
   h2o + 13z-eicosenoyl coenzyme a -> H+ + CoA + 13z-eicosenoic acid  (cytosol)
   Genes: LOC100753222 or LOC100753824 or Acot7 or Baat or LOC100756541 or Them5 or Them4 or LOC100772859 or LOC100773433 or LOC118238884

778. Fatty-Acid Synthase
   H+ + malonyl-[acyl-carrier protein] + tridecanoyl-acp -> co2 + acyl carrier protein + 3-oxopentadecanoyl-acp  (cytosol)
   Genes: Fasn

779. Fatty-Acid Synthase
   H+ + NADPH + 3-oxopentadecanoyl-acp -> NADP+ + 3-hydroxypentadecanoyl-acp  (cytosol)
   Genes: Fasn

780. Fatty-Acid Synthase
   3-hydroxypentadecanoyl-acp -> h2o + (2e)-pentadecenoyl-acp  (cytosol)
   Genes: Fasn

781. Fatty-Acid Synthase
   H+ + NADPH + (2e)-pentadecenoyl-acp -> NADP+ + pentadecanoyl-acp  (cytosol)
   Genes: Fasn

782. Oleoyl-[Acyl-Carrier-Protein] Hydrolase
   h2o + pentadecanoyl-acp -> pentadecanoate c150 c15h29o2 + acyl carrier protein  (cytosol)
   Genes: Olah or Fasn

783. fatty-acid--CoA ligase
   atp c10h12n5o13p3 + CoA + pentadecanoate c150 c15h29o2 -> amp c10h12n5o7p + diphosphate + pentadecanoyl coenzyme a  (cytosol)
   Genes: Acsl3

784. Palmitoyl Coenzyme A Hydrolase
   h2o + pentadecanoyl coenzyme a -> H+ + CoA + pentadecanoate c150 c15h29o2  (cytosol)
   Genes: LOC100753222 or LOC100753824 or Acot7 or Baat or LOC100756541 or Them5 or Them4 or LOC100772859 or LOC100773433 or LOC118238884

785. Fatty-Acid Synthase
   H+ + malonyl-[acyl-carrier protein] + pentadecanoyl-acp -> co2 + acyl carrier protein + 3-oxoheptadecanoyl-acp  (cytosol)
   Genes: Fasn

786. Fatty-Acid Synthase
   H+ + NADPH + 3-oxoheptadecanoyl-acp -> NADP+ + 3-hydroxyheptadecanoyl-acp  (cytosol)
   Genes: Fasn

787. Fatty-Acid Synthase
   3-hydroxyheptadecanoyl-acp -> h2o + (2e)-heptadecenoyl-acp  (cytosol)
   Genes: Fasn

788. Fatty-Acid Synthase
   H+ + NADPH + (2e)-heptadecenoyl-acp -> NADP+ + heptadecanoyl-acp  (cytosol)
   Genes: Fasn

789. Oleoyl-[Acyl-Carrier-Protein] Hydrolase
   h2o + heptadecanoyl-acp -> heptadecanoate c170 c17h33o2 + acyl carrier protein  (cytosol)
   Genes: Olah or Fasn

790. fatty-acid--CoA ligase
   atp c10h12n5o13p3 + CoA + heptadecanoate c170 c17h33o2 -> amp c10h12n5o7p + diphosphate + heptadecanoyl coa  (cytosol)
   Genes: Acsl1 or Acsl3 or Acsbg1 or Acsl4 or Acsl6 or LOC100772169 or Acsbg2 or Acsl5 or LOC100773414 or Slc27a3

791. Palmitoyl Coenzyme A Hydrolase
   h2o + heptadecanoyl coa -> H+ + CoA + heptadecanoate c170 c17h33o2  (cytosol)
   Genes: LOC100753222 or LOC100753824 or Acot7 or Baat or LOC100756541 or Them5 or Them4 or LOC100772859 or LOC100773433 or LOC118238884

792. Very-Long-Chain 3-Oxoacyl Coenzyme A Synthase
   H+ + malonyl coa c24h33n7o19p3s + heptadecanoyl coa -> co2 + CoA + 3-oxononadecanoyl coenzyme a  (cytosol)
   Genes: Elovl5 or Elovl1 or Elovl4 or Elovl3 or Elovl7 or LOC100763438 or Elovl2

793. Very-Long-Chain 3-Oxoacyl Coenzyme A Reductase
   H+ + NADPH + 3-oxononadecanoyl coenzyme a -> NADP+ + 3-hydroxynonadecanoyl coenzyme a  (cytosol)
   Genes: Hsd17b12

794. Very-Long-Chain (3R)-3-Hydroxyacyl Coenzyme A Dehydratase
   3-hydroxynonadecanoyl coenzyme a -> h2o + (2e)-nonadecenoyl coenzyme a  (cytosol)
   Genes: Hacd3 or Higd2a or Hacd1 or Hacd4 or Hacd2

795. Very-Long-Chain Enoyl Coenzyme A Reductase
   H+ + NADPH + (2e)-nonadecenoyl coenzyme a -> NADP+ + nonadecanoyl coenzyme a  (cytosol)
   Genes: Tecr or Tecrl

796. Fatty-Acid Synthase
   H+ + NADPH + 3-oxopentanoyl-acp -> NADP+ + 3-hydroxypentanoyl-acp  (cytosol)
   Genes: Fasn

797. Fatty-Acid Synthase
   3-hydroxypentanoyl-acp -> h2o + (2e)-pentenoyl-acp  (cytosol)
   Genes: Fasn

798. Fatty-Acid Synthase
   H+ + NADPH + (2e)-pentenoyl-acp -> NADP+ + pentanoyl-acp  (cytosol)
   Genes: Fasn

799. 3-oxoacyl-[acyl-carrier-protein] reductase (n-C4:0), EC 1.1.1.100
   H+ + NADPH + acetoacetyl-acp -> NADP+ + (r)-3-hydroxybutanoyl-[acyl-carrier protein]  (cytosol)
   Genes: Fasn

800. (3R)-3-Hydroxybutanoyl-[Acyl-Carrier-Protein] Hydro-Lyase Fatty Acid Biosynthesis, EC 4.2.1.58
   (r)-3-hydroxybutanoyl-[acyl-carrier protein] -> h2o + but-2-enoyl-[acyl-carrier protein]  (cytosol)
   Genes: Fasn

801. enoyl-[acyl-carrier-protein] reductase (NADPH) (n-C4:0), EC 2.3.1.86
   H+ + NADPH + but-2-enoyl-[acyl-carrier protein] -> NADP+ + butyryl-acp (n-c4:0acp)  (cytosol)
   Genes: Fasn

802. fatty acid biosynthesis (n-C8:0ACP), lumped reaction
   9 H+ + 6 NADPH + 3 malonyl coa c24h33n7o19p3s + acetyl-acp -> 3 h2o + 3 co2 + 6 NADP+ + 3 CoA + octanoyl-acp  (cytosol)
   Genes: Fasn

803. Fatty Acyl Coenzyme A Synthase (N-C10:0CoA), EC 2.3.1.86
   3 H+ + 2 NADPH + octenoyl coenzyme a + malonyl coa c24h33n7o19p3s -> h2o + co2 + 2 NADP+ + CoA + decanoyl-coa (n-c10:0coa)  (cytosol)
   Genes: Fasn or ((Fasn and LOC100763438) and Elovl5 and Elovl2)

804. acyl-CoA thioesterase (C10:0)
   h2o + decanoyl-coa (n-c10:0coa) -> H+ + CoA + decanoate (n-c10:0)  (cytosol)
   Genes: Acot7 or Acot13 or Them4

805. fatty-acid--CoA ligase (n-C10:0)
   atp c10h12n5o13p3 + CoA + decanoate (n-c10:0) -> amp c10h12n5o7p + diphosphate + decanoyl-coa (n-c10:0coa)  (cytosol)
   Genes: Acsl1 or Acsl3

806. Fatty-Acyl Coenzyme A Synthase (N-C12:0CoA), EC 2.3.1.86
   3 H+ + 2 NADPH + malonyl coa c24h33n7o19p3s + decanoyl-coa (n-c10:0coa) -> h2o + co2 + 2 NADP+ + CoA + dodecanoyl-coa (n-c12:0coa)  (cytosol)
   Genes: Fasn or ((Fasn and LOC100763438) and Elovl5 and Elovl2)

807. Fatty Acyl Coenzyme A Synthase (N-C8:0CoA), Lumped Reaction, EC 2.3.1.86
   9 H+ + 6 NADPH + acetyl-coa + 3 malonyl coa c24h33n7o19p3s -> 3 h2o + 3 co2 + 6 NADP+ + 3 CoA + octenoyl coenzyme a  (cytosol)
   Genes: Fasn

808. acyl-CoA thioesterase (C8:0)
   h2o + octenoyl coenzyme a -> H+ + CoA + octanoate (n-c8:0)  (cytosol)
   Genes: Acot7 or Acot13

809. fatty-acid--CoA ligase (octanoate)
   atp c10h12n5o13p3 + CoA + octanoate (n-c8:0) -> amp c10h12n5o7p + diphosphate + octenoyl coenzyme a  (cytosol)
   Genes: LOC100767739 or LOC100767354 or Acsm3 or Acsf2

810. GapFill-R03778
   acetyl-coa + octenoyl coenzyme a <-> CoA + 3-oxodecanoyl-coa  (cytosol)
   Genes: Hadhb or Scp2

811. GapFill-R04743
   NAD+ + (s)-3-hydroxydecanoyl-coa <-> H+ + NADH + 3-oxodecanoyl-coa  (cytosol)
   Genes: Ehhadh or Hadha or Hadh

812. Very-Long-Chain 3-Oxoacyl Coenzyme A Synthase
   H+ + Lignoceroyl coenzyme A + malonyl coa c24h33n7o19p3s -> co2 + CoA + 3-oxohexacosyl coenzyme a  (cytosol)
   Genes: Elovl5 or Elovl1 or Elovl4 or Elovl3 or Elovl7 or LOC100763438 or Elovl2

813. Very-Long-Chain 3-Oxoacyl Coenzyme A Reductase
   H+ + NADPH + 3-oxohexacosyl coenzyme a -> NADP+ + 3-hydroxyhexacosanoyl coenzyme a  (cytosol)
   Genes: Hsd17b12

814. Very-Long-Chain (3R)-3-Hydroxyacyl Coenzyme A Dehydratase
   3-hydroxyhexacosanoyl coenzyme a -> h2o + (2e)-hexacosenoyl coenzyme a  (cytosol)
   Genes: Hacd3 or Higd2a or Hacd1 or Hacd4 or Hacd2

815. Very-Long-Chain Enoyl Coenzyme A Reductase
   H+ + NADPH + (2e)-hexacosenoyl coenzyme a -> NADP+ + hexacosanoyl coa n c260coa c47h82n7o17p3s  (cytosol)
   Genes: Tecr or Tecrl

816. fatty-acid--CoA ligase (n-C26:0)
   atp c10h12n5o13p3 + CoA + Hexacosanoic acid <-> amp c10h12n5o7p + diphosphate + hexacosanoyl coa n c260coa c47h82n7o17p3s  (cytosol)
   Genes: Slc27a5

817. Palmitoyl Coenzyme A Hydrolase
   h2o + hexacosanoyl coa n c260coa c47h82n7o17p3s -> H+ + CoA + Hexacosanoic acid  (cytosol)
   Genes: LOC100753222 or LOC100753824 or Acot7 or Baat or LOC100756541 or Them5 or Them4 or LOC100772859 or LOC100773433 or LOC118238884

818. Very-Long-Chain 3-Oxoacyl Coenzyme A Synthase
   H+ + nervonyl coenzyme a + malonyl coa c24h33n7o19p3s -> co2 + CoA + 3-oxo-hexacosenoyl coenzyme a  (cytosol)
   Genes: Elovl5 or Elovl1 or Elovl4 or Elovl3 or Elovl7 or LOC100763438 or Elovl2

819. Very-Long-Chain 3-Oxoacyl Coenzyme A Reductase
   H+ + NADPH + 3-oxo-hexacosenoyl coenzyme a -> NADP+ + 3(s)-hydroxy-hexacosenoyl coenzyme a  (cytosol)
   Genes: Hsd17b12

820. Very-Long-Chain (3R)-3-Hydroxyacyl Coenzyme A Dehydratase
   3(s)-hydroxy-hexacosenoyl coenzyme a -> h2o + trans,cis-2,17-hexacosadienoyl coenzyme a  (cytosol)
   Genes: Hacd3 or Higd2a or Hacd1 or Hacd4 or Hacd2

821. Very-Long-Chain Enoyl Coenzyme A Reductase
   H+ + NADPH + trans,cis-2,17-hexacosadienoyl coenzyme a -> NADP+ + 17z-hexacosenoyl coenzyme a  (cytosol)
   Genes: Tecr or Tecrl

822. Long-Chain-Fatty-Acid Coenzyme A Ligase
   atp c10h12n5o13p3 + CoA + 17z-hexacosenoic acid <-> amp c10h12n5o7p + diphosphate + 17z-hexacosenoyl coenzyme a  (cytosol)
   Genes: Acsl4 or Acsbg1 or Acsl3 or Acsbg2 or Slc27a2 or Acsl1 or Acsl6 or Acsl5

823. Palmitoyl Coenzyme A Hydrolase
   h2o + 17z-hexacosenoyl coenzyme a -> H+ + CoA + 17z-hexacosenoic acid  (cytosol)
   Genes: LOC100753222 or LOC100753824 or Acot7 or Baat or LOC100756541 or Them5 or Them4 or LOC100772859 or LOC100773433 or LOC118238884

824. Very-Long-Chain 3-Oxoacyl Coenzyme A Synthase
   H+ + malonyl coa c24h33n7o19p3s + 6Z,9Z-octadecadienoyl-CoA -> co2 + CoA + 3-oxo-eicosadienoyl coenzyme a  (cytosol)
   Genes: Elovl5 or Elovl1 or Elovl4 or Elovl3 or Elovl7 or LOC100763438 or Elovl2

825. Very-Long-Chain 3-Oxoacyl Coenzyme A Reductase
   H+ + NADPH + 3-oxo-eicosadienoyl coenzyme a -> NADP+ + 3(s)-hydroxy-3-oxo-eicosadienoyl coenzyme a  (cytosol)
   Genes: Hsd17b12

826. Very-Long-Chain (3R)-3-Hydroxyacyl Coenzyme A Dehydratase
   3(s)-hydroxy-3-oxo-eicosadienoyl coenzyme a -> h2o + trans,cis-2,8,11-eicosatrienoyl coenzyme a  (cytosol)
   Genes: Hacd3 or Higd2a or Hacd1 or Hacd4 or Hacd2

827. Very-Long-Chain Enoyl Coenzyme A Reductase
   H+ + NADPH + trans,cis-2,8,11-eicosatrienoyl coenzyme a -> NADP+ + 8z,11z-eicosadienoyl coenzyme a  (cytosol)
   Genes: Tecr or Tecrl

828. Long-Chain-Fatty-Acid Coenzyme A Ligase
   atp c10h12n5o13p3 + CoA + 8z,11z-eicosadienoic acid <-> amp c10h12n5o7p + diphosphate + 8z,11z-eicosadienoyl coenzyme a  (cytosol)
   Genes: Acsl4 or Acsbg1 or Acsl3 or Acsbg2 or Slc27a2 or Acsl1 or Acsl6 or Acsl5

829. Palmitoyl Coenzyme A Hydrolase
   h2o + 8z,11z-eicosadienoyl coenzyme a -> H+ + CoA + 8z,11z-eicosadienoic acid  (cytosol)
   Genes: LOC100753222 or LOC100753824 or Acot7 or Baat or LOC100756541 or Them5 or Them4 or LOC100772859 or LOC100773433 or LOC118238884

830. HMR 2365
   H+ + o2 + NADPH + 8z,11z-eicosadienoyl coenzyme a -> 2 h2o + NADP+ + 5z,8z,11z-eicosatrienoyl coenzyme a  (cytosol)
   Genes: Fads2 or Fads1 or Fads3

831. Long-Chain-Fatty-Acid Coenzyme A Ligase
   atp c10h12n5o13p3 + CoA + 5z,8z,11z-eicosatrienoic acid <-> amp c10h12n5o7p + H+ + diphosphate + 5z,8z,11z-eicosatrienoyl coenzyme a  (cytosol)
   Genes: Acsl4 or Acsbg1 or Acsl3 or Acsbg2 or Slc27a2 or Acsl1 or Acsl6 or Acsl5

832. Palmitoyl Coenzyme A Hydrolase
   h2o + 5z,8z,11z-eicosatrienoyl coenzyme a -> CoA + 5z,8z,11z-eicosatrienoic acid  (cytosol)
   Genes: LOC100753222 or LOC100753824 or Acot7 or Baat or LOC100756541 or Them5 or Them4 or LOC100772859 or LOC100773433 or LOC118238884

833. b-ketoacyl synthetase (palmitate, n-C16:0), EC 2.3.1.41, 2.3.1.85
   20 H+ + 14 NADPH + acetyl-coa + 7 malonyl coa c24h33n7o19p3s -> 6 h2o + 7 co2 + 14 NADP+ + 8 CoA + hexadecanoate (n-c16:0)  (cytosol)
   Genes: Fasn or (Fasn and LOC100763438) or Elovl5 or Elovl2

834. RE3103
   H+ + gamma-linolenoyl-coa + malonyl coa c24h33n7o19p3s -> co2 + CoA + 3-oxo-dihomo-gama-linolenoyl-coa  (cytosol)
   Genes: Elovl4 or LOC100763438 or Elovl5 or Elovl2

835. RE3165
   H+ + dihomo-gamma-linolenyl coenzyme a + malonyl coa c24h33n7o19p3s -> co2 + CoA + 3-oxo-docosa-cis,cis,cis-10,13,16-trienoyl-coa  (cytosol)
   Genes: Elovl4 or LOC100763438 or Elovl5 or Elovl2

836. RE3166
   H+ + NADPH + 3-oxo-docosa-cis,cis,cis-10,13,16-trienoyl-coa <-> NADP+ + 3(s)-hydroxy-10,13,16-all-cis-docosatrienoyl-coa  (cytosol)

837. RE3167
   3(s)-hydroxy-10,13,16-all-cis-docosatrienoyl-coa <-> h2o + trans,cis,cis,cis-2,10,13,16-docosatetraenoyl-coa  (cytosol)

838. RE3168
   H+ + NADPH + trans,cis,cis,cis-2,10,13,16-docosatetraenoyl-coa <-> NADP+ + cis,cis,cis-10,13,16-docosatrienoyl-coa  (cytosol)

839. Long-Chain-Fatty-Acid Coenzyme A Ligase
   atp c10h12n5o13p3 + CoA + 10z,13z,16z-docosatriynoic acid <-> amp c10h12n5o7p + diphosphate + cis,cis,cis-10,13,16-docosatrienoyl-coa  (cytosol)
   Genes: Acsl4 or Acsbg1 or Acsl3 or Acsbg2 or Slc27a2 or Acsl1 or Acsl6 or Acsl5

840. Palmitoyl Coenzyme A Hydrolase
   h2o + cis,cis,cis-10,13,16-docosatrienoyl-coa -> H+ + CoA + 10z,13z,16z-docosatriynoic acid  (cytosol)
   Genes: LOC100753222 or LOC100753824 or Acot7 or Baat or LOC100756541 or Them5 or Them4 or LOC100772859 or LOC100773433 or LOC118238884

841. RE3170
   H+ + eicosatetranoyl coenzyme a + malonyl coa c24h33n7o19p3s -> co2 + CoA + 3-oxo-docosa-10,13,16,19-all-cis-tetraenoyl-coa  (cytosol)
   Genes: Elovl4 or LOC100763438 or Elovl5 or Elovl2

842. RE3171
   H+ + NADPH + 3-oxo-docosa-10,13,16,19-all-cis-tetraenoyl-coa <-> NADP+ + 3(s)-hydroxy-docosa-10,13,16,19-all-cis-tetraenoyl-coa  (cytosol)

843. RE3172
   3(s)-hydroxy-docosa-10,13,16,19-all-cis-tetraenoyl-coa <-> h2o + trans,cis,cis,cis,cis-2,10,13,16,19-docosapentaenoyl-coa  (cytosol)

844. RE3169
   H+ + NADPH + trans,cis,cis,cis,cis-2,10,13,16,19-docosapentaenoyl-coa <-> NADP+ + all-cis-10,13,16,19-docosatetraenoyl-coa  (cytosol)

845. Long-Chain-Fatty-Acid Coenzyme A Ligase
   atp c10h12n5o13p3 + CoA + 10z,13z,16z,19z-docosatetraenoic acid <-> amp c10h12n5o7p + diphosphate + all-cis-10,13,16,19-docosatetraenoyl-coa  (cytosol)
   Genes: Acsl4 or Acsbg1 or Acsl3 or Acsbg2 or Slc27a2 or Acsl1 or Acsl6 or Acsl5

846. Palmitoyl Coenzyme A Hydrolase
   h2o + all-cis-10,13,16,19-docosatetraenoyl-coa -> H+ + CoA + 10z,13z,16z,19z-docosatetraenoic acid  (cytosol)
   Genes: LOC100753222 or LOC100753824 or Acot7 or Baat or LOC100756541 or Them5 or Them4 or LOC100772859 or LOC100773433 or LOC118238884

847. RE3174
   H+ + malonyl coa c24h33n7o19p3s + all-cis-10,13,16,19-docosatetraenoyl-coa -> co2 + CoA + 3-oxo-tetracosa-12,15,18,21-all-cis-tetraenoyl-coa  (cytosol)
   Genes: Elovl4 or LOC100763438 or Elovl5 or Elovl2

848. acyl-CoA oxidase (n-6,C16:2)
   o2 + cis,cis-palmito-7,10-dienoyl coenzyme a -> hydrogen peroxide + trans,cis,cis-2,7,10-hexadecatrienoyl-coa  (peroxisome)
   Genes: Acox1

849. RE1517X
   FAD + cis,cis-palmito-7,10-dienoyl coenzyme a <-> FADH2 + trans,cis,cis-2,7,10-hexadecatrienoyl-coa  (peroxisome)
   Genes: Acox1 or Acox3

850. 3-hydroxyacyl-CoA dehydratase (n-6,C16:2)
   h2o + trans,cis,cis-2,7,10-hexadecatrienoyl-coa <-> (3S)-3-Hydroxy-cis,cis-palmito-7,10-dienoyl-CoA  (peroxisome)
   Genes: Hsd17b4 or Ehhadh

851. 3-hydroxyacyl-CoA dehydrogenase (n-6,C16:2)
   NAD+ + (3S)-3-Hydroxy-cis,cis-palmito-7,10-dienoyl-CoA -> H+ + NADH + 3-oxo-(7Z,10Z)-hexadecadienoyl-CoA  (peroxisome)
   Genes: Hsd17b4 or Ehhadh

852. acetyl-CoA C-acyltransferase (n-6,C16:2)
   CoA + 3-oxo-(7Z,10Z)-hexadecadienoyl-CoA -> acetyl-coa + cis,cis-myristo-5,8-dienoyl coenzyme a  (peroxisome)
   Genes: LOC100754813 or LOC100753943

853. acyl-CoA dehydrogenase (n-9,C18:1)
   FAD + 9-octadecenoyl-coa; cis-9-octadecenoyl-coa -> FADH2 + (2E,9Z)-octadecadienoyl-CoA(4-)  (mitochondrion)
   Genes: Acadl or Acadvl or Acad9

854. acyl-CoA dehydrogenase (n-3,C18:3)
   FAD -> FADH2  (mitochondrion)
   Genes: Acadl or Acadvl or Acad9

855. acyl-CoA oxidase (n-3,C18:3)
   o2 -> hydrogen peroxide  (peroxisome)
   Genes: Acox1

856. acyl-CoA oxidase (n-3,C20:4)
   o2 + eicosatetranoyl-coa; (8z,11z,14z,17z)-eicosatetraenoyl-coa -> hydrogen peroxide + eicosa-2e,8z,11z,14z,17z-pentaenoyl-coa  (peroxisome)
   Genes: Acox1

857. 3-hydroxyacyl-CoA dehydratase (n-3,C20:4)
   h2o + eicosa-2e,8z,11z,14z,17z-pentaenoyl-coa <-> 3(s)-hydroxy-all-cis-8,11,14,17-eicosatetraenoyl-coa  (peroxisome)
   Genes: Hsd17b4 or Ehhadh

858. 3-hydroxyacyl-CoA dehydrogenase (n-3,C20:4)
   NAD+ + 3(s)-hydroxy-all-cis-8,11,14,17-eicosatetraenoyl-coa -> H+ + NADH + 3-oxo-eicosa-8,11,14,17-all-cis-tetraenoyl-coa  (peroxisome)
   Genes: Hsd17b4 or Ehhadh

859. acetyl-CoA C-acyltransferase (n-3,C20:4)
   CoA + 3-oxo-eicosa-8,11,14,17-all-cis-tetraenoyl-coa -> acetyl-coa + stearidonyl coenzyme a  (peroxisome)
   Genes: LOC100754813 or LOC100753943

860. acyl-CoA oxidase (n-6,C24:4)
   o2 + tetracosatetraenoyl coenzyme a -> hydrogen peroxide + 2-trans-9,12,15,18-all-cis-tetracosapentaenoyl-coa  (peroxisome)
   Genes: Acox1

861. 3-hydroxyacyl-CoA dehydratase (n-6,C24:4)
   h2o + 2-trans-9,12,15,18-all-cis-tetracosapentaenoyl-coa <-> 3(s)-hydroxy-tetracosa-12,15,18,21-all-cis-tetraenoyl-coa  (peroxisome)
   Genes: Hsd17b4 or Ehhadh

862. 3-hydroxyacyl-CoA dehydrogenase (n-6,C24:4)
   NAD+ + 3(s)-hydroxy-tetracosa-12,15,18,21-all-cis-tetraenoyl-coa -> H+ + NADH + 3-oxo-tetracosa-9,12,15,18-all-cis-tetraenoyl-coa  (peroxisome)
   Genes: Hsd17b4 or Ehhadh

863. acetyl-CoA C-acyltransferase (n-6,C24:4)
   CoA + 3-oxo-tetracosa-9,12,15,18-all-cis-tetraenoyl-coa -> acetyl-coa + adrenyl coenzyme a  (peroxisome)
   Genes: LOC100754813 or LOC100753943

864. acyl-CoA oxidase (n-6,C24:5)
   o2 + tetracosapentaenoyl coenzyme a, n-6 -> hydrogen peroxide + (6Z,9Z,12Z,15Z)-tetracosahexaenoyl-CoA  (peroxisome)
   Genes: Acox1

865. 3-hydroxyacyl-CoA dehydratase (n-6,C24:5)
   h2o + (6Z,9Z,12Z,15Z)-tetracosahexaenoyl-CoA <-> (S)-3-hydroxy-(6Z,9Z,12Z,15Z,18Z)-tetracosapentaenoyl-CoA  (peroxisome)
   Genes: Hsd17b4 or Ehhadh

866. 3-hydroxyacyl-CoA dehydrogenase (n-6,C24:5)
   NAD+ + (S)-3-hydroxy-(6Z,9Z,12Z,15Z,18Z)-tetracosapentaenoyl-CoA -> H+ + NADH + (6Z,9Z,12Z,15Z,18Z)-3-oxotetracosapentaenoyl-CoA(4-)  (peroxisome)
   Genes: Hsd17b4 or Ehhadh

867. acetyl-CoA C-acyltransferase (n-6,C24:5)
   CoA + (6Z,9Z,12Z,15Z,18Z)-3-oxotetracosapentaenoyl-CoA(4-) -> acetyl-coa + docosa-4,7,10,13,16-pentaenoyl coenzyme a  (peroxisome)
   Genes: LOC100754813 or LOC100753943

868. Enoyl Coenzyme A Hydratase
   h2o + trans-2-all-cis-6,9,12,15,18-tetracosahexaenoyl coenzyme a <-> (S)-3-hydroxy-(6Z,9Z,12Z,15Z,18Z)-tetracosapentaenoyl-CoA  (peroxisome)
   Genes: Ehhadh

869. acyl-CoA oxidase (n-3,C24:6)
   o2 + tetracosahexaenoyl coenzyme a -> hydrogen peroxide + coa molecule that has a modified version of the same 24-carbon fatty acid, with a hydroxyl group added at the third carbon position  (peroxisome)
   Genes: Acox1

870. 3-hydroxyacyl-CoA dehydratase (n-3,C24:6)
   h2o + coa molecule that has a modified version of the same 24-carbon fatty acid, with a hydroxyl group added at the third carbon position <-> (3s)-hydroxy-tetracosa-6,9,12,15,18,21-all-cis-hexaenoyl coenzyme a  (peroxisome)
   Genes: Hsd17b4 or Ehhadh

871. 3-hydroxyacyl-CoA dehydrogenase (n-3,C24:6)
   NAD+ + (3s)-hydroxy-tetracosa-6,9,12,15,18,21-all-cis-hexaenoyl coenzyme a -> H+ + NADH + 3-oxo-(6Z,9Z,12Z,15Z,18Z,21Z)-tetracosahexaenoyl-CoA  (peroxisome)
   Genes: Hsd17b4 or Ehhadh

872. acetyl-CoA C-acyltransferase (n-3,C24:6)
   CoA + 3-oxo-(6Z,9Z,12Z,15Z,18Z,21Z)-tetracosahexaenoyl-CoA -> acetyl-coa + cervonyl coenzyme a  (peroxisome)
   Genes: LOC100754813 or LOC100753943

873. acyl-CoA oxidase (n-3,C22:6)
   o2 + cervonyl coenzyme a -> hydrogen peroxide + (2E,4Z,7Z,10Z,13Z,16Z,19Z)-docosaheptaenoyl-coenzyme A  (peroxisome)
   Genes: Acox1

874. 3-hydroxyacyl-CoA dehydratase (n-3,C22:6)
   h2o + (2E,4Z,7Z,10Z,13Z,16Z,19Z)-docosaheptaenoyl-coenzyme A <-> 3(s)-hydroxy-docosa-7,10,13,16-all-cis-tetraenoyl-coa  (peroxisome)
   Genes: Hsd17b4 or Ehhadh

875. 3-hydroxyacyl-CoA dehydrogenase (n-3,C22:6)
   NAD+ + 3(s)-hydroxy-docosa-7,10,13,16-all-cis-tetraenoyl-coa -> H+ + NADH + (7Z,10Z,13Z,16Z)-3-oxodocosatetraenoyl-CoA(4-)  (peroxisome)
   Genes: Hsd17b4 or Ehhadh

876. acetyl-CoA C-acyltransferase (n-3,C22:6)
   CoA + (7Z,10Z,13Z,16Z)-3-oxodocosatetraenoyl-CoA(4-) -> acetyl-coa + timnodonyl coenzyme a  (peroxisome)
   Genes: LOC100754813 or LOC100753943

877. Beta oxidation of long chain fatty acid
   h2o + o2 + CoA + NADPH + NAD+ + cervonyl coenzyme a -> hydrogen peroxide + acetyl-coa + NADP+ + NADH + timnodonyl coenzyme a  (peroxisome)
   Genes: Acox1 and (Hsd17b4 or Ehhadh) and (Scp2 or LOC100753943 or LOC100754813)

878. Enoyl Coenzyme A Hydratase
   h2o + trans-2-all-cis-6,9,12,15,18,21-tetracosaheptaenoyl coenzyme a <-> (3s)-hydroxy-tetracosa-6,9,12,15,18,21-all-cis-hexaenoyl coenzyme a  (peroxisome)
   Genes: Ehhadh

879. acyl-CoA oxidase (n-C26:0)
   o2 + hexacosanoyl coa n c260coa c47h82n7o17p3s -> hydrogen peroxide + trans-2,3-dehydrohexacosanoyl-coa  (peroxisome)
   Genes: Acox1

880. 3-hydroxyacyl-CoA dehydratase (n-C26:0)
   h2o + trans-2,3-dehydrohexacosanoyl-coa <-> 3-hydroxyhexacosanoyl coa  (peroxisome)
   Genes: Hsd17b4 or Ehhadh

881. acetyl-CoA C-acyltransferase (n-C26:0)
   CoA + 3-hydroxyhexacosanoyl coa -> acetyl-coa + Lignoceroyl coenzyme A  (peroxisome)
   Genes: LOC100754813 or LOC100753943

882. Beta Oxidation of Long Chain Fatty Acid
   2 h2o + 2 o2 + 2 CoA + 2 NAD+ + Lignoceroyl coenzyme A -> 2 hydrogen peroxide + 2 H+ + 2 acetyl-coa + 2 NADH + arachidyl coenzyme a  (peroxisome)
   Genes: (Acox1 and Hsd17b4 and LOC100754813) or (LOC100754813 and Acox1 and Ehhadh) or (Acox1 and LOC100754813 and Ehhadh) or (Hsd17b4 and LOC100754813 and Acox1)

883. acyl-CoA oxidase (n-C20:0)
   o2 + arachidyl coenzyme a -> hydrogen peroxide + trans-2-icosenoyl-CoA(4-)  (peroxisome)
   Genes: Acox1

884. 3-hydroxyacyl-CoA dehydratase (n-C20:0)
   h2o + trans-2-icosenoyl-CoA(4-) <-> 3-hydroxyeicosanoyl-coa (4-)  (peroxisome)
   Genes: Hsd17b4 or Ehhadh

885. 3-hydroxyacyl-CoA dehydrogenase (n-C20:0)
   NAD+ + 3-hydroxyeicosanoyl-coa (4-) -> H+ + NADH + 3-oxoicosanoyl-coa(4-)  (peroxisome)
   Genes: Hsd17b4 or Ehhadh

886. acetyl-CoA C-acyltransferase (n-C20:0)
   CoA + 3-oxoicosanoyl-coa(4-) -> acetyl-coa + stearoyl-coa (n-c18:0coa)  (peroxisome)
   Genes: LOC100754813 or LOC100753943

887. Beta oxidation of long chain fatty acid
   h2o + o2 + CoA + NAD+ + stearoyl-coa (n-c18:0coa) -> hydrogen peroxide + H+ + acetyl-coa + NADH + palmitoyl-coa (n-c16:0coa)  (peroxisome)
   Genes: Acox1 and (Hsd17b4 or Ehhadh) and (Scp2 or LOC100753943 or LOC100754813)

888. acyl-CoA oxidase (n-C16:0)
   o2 + palmitoyl-coa (n-c16:0coa) -> hydrogen peroxide + trans-hexadec-2-enoyl-coa  (peroxisome)
   Genes: Acox1

889. 3-hydroxyacyl-CoA dehydratase (n-C16:0)
   h2o + trans-hexadec-2-enoyl-coa <-> (s)-3-hydroxyhexadecanoyl-coa  (peroxisome)
   Genes: Ehhadh

890. 3-hydroxyacyl-CoA dehydrogenase (n-C16:0)
   NAD+ + (s)-3-hydroxyhexadecanoyl-coa -> H+ + NADH + 3-oxohexadecanoyl-coa  (peroxisome)
   Genes: Hsd17b4 or Ehhadh

891. acetyl-CoA C-acyltransferase (n-C16:0), EC 2.3.1.155, 2.3.1.16, 2.3.1.9
   CoA + 3-oxohexadecanoyl-coa -> acetyl-coa + tetradecanoyl-coa (n-c14:0coa)  (peroxisome)
   Genes: LOC100754813 or LOC100753943

892. acyl-CoA oxidase (n-C14:0)
   o2 + tetradecanoyl-coa (n-c14:0coa) -> hydrogen peroxide + (2e)-tetradecenoyl coenzyme a  (peroxisome)
   Genes: Acox3 or Acox1

893. 3-hydroxyacyl-CoA dehydratase (n-C14:0)
   h2o + (2e)-tetradecenoyl coenzyme a <-> (s)-3-hydroxytetradecanoyl-coa  (peroxisome)
   Genes: Hsd17b4 or Ehhadh

894. 3-hydroxyacyl-CoA dehydrogenase (n-C14:0)
   NAD+ + (s)-3-hydroxytetradecanoyl-coa -> H+ + NADH + 3-oxotetradecanoyl-coa  (peroxisome)
   Genes: Hsd17b4 or Ehhadh

895. acetyl-CoA C-acyltransferase (n-C14:0), EC 2.3.1.16, 2.3.1.9
   CoA + 3-oxotetradecanoyl-coa -> acetyl-coa + dodecanoyl-coa (n-c12:0coa)  (peroxisome)
   Genes: LOC100754813 or LOC100753943

896. acyl-CoA oxidase (n-C12:0)
   o2 + dodecanoyl-coa (n-c12:0coa) -> hydrogen peroxide + trans-dodec-2-enoyl-coa  (peroxisome)
   Genes: Acox3 or Acox1

897. 3-hydroxyacyl-CoA dehydratase (n-C12:0)
   h2o + trans-dodec-2-enoyl-coa <-> (s)-3-hydroxydodecanoyl-coa  (peroxisome)
   Genes: Ehhadh

898. 3-hydroxyacyl-CoA dehydrogenase (n-C12:0)
   NAD+ + (s)-3-hydroxydodecanoyl-coa -> H+ + NADH + 3-oxododecanoyl-coa  (peroxisome)
   Genes: Hsd17b4 or Ehhadh

899. acetyl-CoA C-acyltransferase (n-C12:0), EC 2.3.1.9
   CoA + 3-oxododecanoyl-coa -> acetyl-coa + decanoyl-coa (n-c10:0coa)  (peroxisome)
   Genes: LOC100754813 or LOC100753943

900. peroxisomal acyl-CoA thioesterase (C10:0)
   h2o + decanoyl-coa (n-c10:0coa) -> H+ + CoA + decanoate (n-c10:0)  (peroxisome)
   Genes: Them5 or LOC100773433

901. Fatty acid CoA ligase decanoate peroxisomal, EC 6.2.1.3
   CoA + atp c10h12n5o13p3 + decanoate (n-c10:0) <-> diphosphate + amp c10h12n5o7p + decanoyl-coa (n-c10:0coa)  (peroxisome)
   Genes: Mecr

902. acyl-CoA oxidase (n-C10:0)
   o2 + decanoyl-coa (n-c10:0coa) -> hydrogen peroxide + trans-dec-2-enoyl-coa  (peroxisome)
   Genes: Acox3 or Acox1

903. 3-hydroxyacyl-CoA dehydratase (n-C10:0)
   h2o + trans-dec-2-enoyl-coa <-> (s)-3-hydroxydecanoyl-coa  (peroxisome)
   Genes: Ehhadh

904. (S)-Hydroxydecanoyl-CoA:NAD+ oxidoreductase Fatty acid elongation in mitochondria / Fatty acid metabolism EC:1.1.1.211 EC:1.1.1.35
   NAD+ + (s)-3-hydroxydecanoyl-coa -> H+ + NADH + 3-oxodecanoyl-coa  (peroxisome)
   Genes: Ehhadh

905. acetyl-CoA C-acyltransferase (n-C10:0), EC 2.3.1.16, 2.3.1.9
   CoA + 3-oxodecanoyl-coa -> acetyl-coa + octanoyl-coa (n-c8:0coa)  (peroxisome)
   Genes: LOC100754813 or LOC100753943

906. peroxisomal acyl-CoA thioesterase (C14:0)
   h2o + tetradecanoyl-coa (n-c14:0coa) -> H+ + CoA + tetradecanoate (n-c14:0)  (peroxisome)
   Genes: Them5 or LOC100773433

907. fatty-acid--CoA ligase (n-C14:0)
   CoA + atp c10h12n5o13p3 + tetradecanoate (n-c14:0) -> diphosphate + amp c10h12n5o7p + tetradecanoyl-coa (n-c14:0coa)  (peroxisome)
   Genes: Acsl3

908. peroxisomal acyl-CoA thioesterase (C16:0), EC 3.1.2.2, 3.1.2.22
   h2o + palmitoyl-coa (n-c16:0coa) -> H+ + CoA + hexadecanoate (n-c16:0)  (peroxisome)
   Genes: LOC100761464 or LOC100772859 or LOC100773723 or LOC100753522 or LOC100753222 or Ppt1 or Ppt2

909. fatty-acid--CoA ligase (n-C16:0)
   CoA + atp c10h12n5o13p3 + hexadecanoate (n-c16:0) -> diphosphate + amp c10h12n5o7p + palmitoyl-coa (n-c16:0coa)  (peroxisome)
   Genes: Acsl1 or Acsl3 or Acsbg1 or Acsl4 or Acsl6 or LOC100772169 or Acsbg2 or Acsl5 or LOC100773414 or Slc27a3

910. acyl-CoA oxidase (n-C18:0)
   o2 + stearoyl-coa (n-c18:0coa) -> hydrogen peroxide + trans-octadec-2-enoyl-coa  (peroxisome)
   Genes: Acox1

911. peroxisomal acyl-CoA thioesterase (C18:12)
   h2o + trans-octadec-2-enoyl-coa -> H+ + CoA + elaidate  (peroxisome)
   Genes: Them5 or LOC100773433

912. fatty-acid--CoA ligase (n-C18:13)
   CoA + atp c10h12n5o13p3 + elaidate -> diphosphate + amp c10h12n5o7p + trans-octadec-2-enoyl-coa  (peroxisome)
   Genes: Acsl1 or Acsl3 or Acsl4 or Acsl5 or Acsl6 or Acsbg1 or Acsbg2 or LOC100773414

913. 3-hydroxyacyl-CoA dehydratase (n-C18:0)
   h2o + trans-octadec-2-enoyl-coa <-> 3-hydroxyoctadecanoyl-coa(4-)  (peroxisome)
   Genes: Hsd17b4 or Ehhadh

914. 3-hydroxyacyl-CoA dehydrogenase (n-C18:0)
   NAD+ + 3-hydroxyoctadecanoyl-coa(4-) -> H+ + NADH + 3-oxooctadecanoyl-coa(4-)  (peroxisome)
   Genes: Hsd17b4 or Ehhadh

915. acetyl-CoA C-acyltransferase (n-C18:0)
   CoA + 3-oxooctadecanoyl-coa(4-) -> acetyl-coa + palmitoyl-coa (n-c16:0coa)  (peroxisome)
   Genes: LOC100754813 or LOC100753943

916. peroxisomal acyl-CoA thioesterase (C18:0)
   h2o + stearoyl-coa (n-c18:0coa) -> H+ + CoA + octadecanoate (n-c18:0)  (peroxisome)
   Genes: LOC100761464 or LOC100772859 or LOC100773723 or LOC100753522 or LOC100773433 or Baat

917. fatty-acid--CoA ligase (n-C18:0)
   CoA + atp c10h12n5o13p3 + octadecanoate (n-c18:0) -> diphosphate + amp c10h12n5o7p + stearoyl-coa (n-c18:0coa)  (peroxisome)
   Genes: Acsl1 or Acsl3 or Acsl4 or Acsl5 or Acsl6 or Acsbg1 or Acsbg2 or LOC100773414

918. peroxisomal acyl-CoA thioesterase (C20:0)
   h2o + arachidyl coenzyme a -> H+ + CoA + arachidate  (peroxisome)
   Genes: LOC100761464 or LOC100772859 or LOC100773723 or LOC100753522 or Ppt1 or LOC100773433

919. fatty-acid--CoA ligase (n-C20:0)
   CoA + atp c10h12n5o13p3 + arachidate -> diphosphate + amp c10h12n5o7p + arachidyl coenzyme a  (peroxisome)
   Genes: Acsl1 or Acsl3 or Acsl4 or Acsl5 or Acsl6 or Acsbg2 or LOC100773414

920. Beta oxidation of long chain fatty acid
   h2o + o2 + CoA + NAD+ + Lignoceroyl coenzyme A -> hydrogen peroxide + H+ + acetyl-coa + NADH + docosanoyl coenzyme a  (peroxisome)
   Genes: Acox1 and (Hsd17b4 or Ehhadh) and (Scp2 or LOC100753943 or LOC100754813)

921. Beta oxidation of long chain fatty acid
   h2o + o2 + CoA + NAD+ + docosanoyl coenzyme a -> hydrogen peroxide + H+ + acetyl-coa + NADH + arachidyl coenzyme a  (peroxisome)
   Genes: Acox1 and (Hsd17b4 or Ehhadh) and (Scp2 or LOC100753943 or LOC100754813)

922. acyl-CoA oxidase (n-C22:0)
   o2 + docosanoyl coenzyme a -> hydrogen peroxide + (2e)-docosenoyl coenzyme a  (peroxisome)
   Genes: Acox1

923. 3-hydroxyacyl-CoA dehydratase (n-C22:0)
   h2o + (2e)-docosenoyl coenzyme a <-> 3-hydroxydocosanoyl-coa (4-)  (peroxisome)
   Genes: Hsd17b4 or Ehhadh

924. 3-hydroxyacyl-CoA dehydrogenase (n-C22:0)
   NAD+ + 3-hydroxydocosanoyl-coa (4-) -> H+ + NADH + 3-oxodocosanoyl-coa(4-)  (peroxisome)
   Genes: Hsd17b4 or Ehhadh

925. acetyl-CoA C-acyltransferase (n-C22:0)
   CoA + 3-oxodocosanoyl-coa(4-) -> acetyl-coa + arachidyl coenzyme a  (peroxisome)
   Genes: LOC100754813 or LOC100753943

926. peroxisomal acyl-CoA thioesterase (C22:0)
   h2o + docosanoyl coenzyme a -> H+ + CoA + behenate, docosanoate  (peroxisome)
   Genes: LOC100761464 or LOC100772859 or LOC100773723 or LOC100753522 or LOC100773433 or Baat

927. fatty-acid--CoA ligase (n-C22:0)
   CoA + atp c10h12n5o13p3 + behenate, docosanoate -> diphosphate + amp c10h12n5o7p + docosanoyl coenzyme a  (peroxisome)
   Genes: Acsl1 or Acsl3 or Slc27a2 or Slc27a2 or Acsl4 or Acsl6 or LOC100772169 or Acsbg2 or Acsl5 or LOC100773414

928. acyl-CoA oxidase (n-C24:0)
   o2 + Lignoceroyl coenzyme A -> hydrogen peroxide + (2e)-tetracosenoyl-coa  (peroxisome)
   Genes: Acox1

929. 3-hydroxyacyl-CoA dehydratase (n-C24:0)
   h2o + (2e)-tetracosenoyl-coa <-> 3-hydroxytetracosanoyl-coa  (peroxisome)
   Genes: Hsd17b4 or Ehhadh

930. 3-hydroxyacyl-CoA dehydrogenase (n-C24:0)
   NAD+ + 3-hydroxytetracosanoyl-coa -> H+ + NADH + 3-oxotetracosanoyl-coa  (peroxisome)
   Genes: Hsd17b4 or Ehhadh

931. acetyl-CoA C-acyltransferase (n-C24:0)
   CoA + 3-oxotetracosanoyl-coa -> acetyl-coa + docosanoyl coenzyme a  (peroxisome)
   Genes: LOC100754813 or LOC100753943

932. peroxisomal acyl-CoA thioesterase (C24:0)
   h2o + Lignoceroyl coenzyme A -> H+ + CoA + lignocerate; tetracosanoic acid  (peroxisome)
   Genes: LOC100761464 or LOC100772859 or LOC100773723 or LOC100753522 or LOC100773433 or Baat

933. fatty-acid--CoA ligase (n-C24:0)
   CoA + atp c10h12n5o13p3 + lignocerate; tetracosanoic acid -> diphosphate + amp c10h12n5o7p + Lignoceroyl coenzyme A  (peroxisome)
   Genes: Acsf3 or Slc27a1 or Acsbg2 or LOC100773414 or Slc27a2 or Slc27a3 or Slc27a4 or Slc27a5 or Slc27a6

934. acyl-coenzyme A thioesterase (n-C18:1CoA)
   h2o + 9-octadecenoyl-coa; cis-9-octadecenoyl-coa -> H+ + CoA + octadecenoate (n-c18:1)  (cytosol)
   Genes: Acot7 or Acot11 or Acot13 or Acot12 or Them4

935. C181 fatty acid activation
   atp c10h12n5o13p3 + CoA + octadecenoate (n-c18:1) -> amp c10h12n5o7p + diphosphate + octadecenoyl-coa (n-c18:1coa)  (cytosol)
   Genes: Acsl1 or Acsl3 or Acsbg1 or Acsl4 or Acsl6 or LOC100772169 or Acsbg2 or Acsl5 or LOC100773414 or Slc27a3

936. HMR 2359
   H+ + o2 + NADPH + octadecenoyl-coa (n-c18:1coa) -> 2 h2o + NADP+ + 6Z,9Z-octadecadienoyl-CoA  (cytosol)
   Genes: Fads2 or Fads1 or Fads3

937. acyl-CoA thioesterase (C18:22)
   h2o + 6Z,9Z-octadecadienoyl-CoA -> H+ + CoA + linoelaidic acid (all trans c18:2)  (cytosol)
   Genes: Acot7 or Acot11 or Acot13 or LOC100773433

938. fatty-acid--CoA ligase
   atp c10h12n5o13p3 + CoA + linoelaidic acid (all trans c18:2) -> amp c10h12n5o7p + diphosphate + 6Z,9Z-octadecadienoyl-CoA  (cytosol)
   Genes: Acsl1 or Acsl3 or Acsbg1 or Acsl4 or Acsl6 or LOC100772169 or Acsbg2 or Acsl5 or LOC100773414 or Slc27a3

939. mitochondrial acyl-CoA thioesterase (C18:1)
   h2o + 9-octadecenoyl-coa; cis-9-octadecenoyl-coa -> CoA + H+ + octadecenoate (n-c18:1); cis-9-octadecenoate  (mitochondrion)
   Genes: Acot7 or Acot11 or Acot13 or Them4 or Them5

940. alpha-Methylacyl-CoA racemase (dimethyl-nonanoyl-CoA)
   4,8 dimethylnonanoyl-coa <-> 4(s),8-dimethyl-nonanoyl-coa  (mitochondrion)
   Genes: LOC100758278

941. acyl-CoA dehydrogenase (dimethyl-nonanoyl-CoA)
   FAD + 4(s),8-dimethyl-nonanoyl-coa -> FADH2 + 4(r),8-dimethyl-trans-2-nonenoyl coenzyme a  (mitochondrion)
   Genes: Acadl or Acadvl or Acad9

942. 3-hydroxyacyl-CoA dehydratase (dimethyl-nonanoyl-CoA)
   h2o + 4(r),8-dimethyl-trans-2-nonenoyl coenzyme a <-> 3(s)-hydroxy-4(r),8-dimethyl-nonanoyl-coa  (mitochondrion)
   Genes: Hadha

943. 3-hydroxyacyl-CoA dehydrogenase (dimethyl-nonanoyl-CoA)
   NAD+ + 3(s)-hydroxy-4(r),8-dimethyl-nonanoyl-coa -> H+ + NADH + 3-oxo-4(r),8-dimethyl-nonanoyl-coa  (mitochondrion)
   Genes: Hadha

944. acetyl-CoA C-acyltransferase (dimethyl-nonanoyl-CoA)
   CoA + 3-oxo-4(r),8-dimethyl-nonanoyl-coa -> acetyl-coa + 2,6 dimethylheptanoyl-coa  (mitochondrion)
   Genes: Acaa2 or Hadhb

945. alpha-Methylacyl-CoA racemase (dimethyl-heptanoyl-CoA)
   2,6 dimethylheptanoyl-coa <-> 2(s),6-dimethyl-heptanoyl-coa  (mitochondrion)
   Genes: LOC100758278

946. acyl-CoA dehydrogenase (dimethyl-heptanoyl-CoA)
   FAD + 2(s),6-dimethyl-heptanoyl-coa -> FADH2 + 2,6-dimethyl-trans-2-heptenoyl coenzyme a  (mitochondrion)
   Genes: Acadl or Acadvl or Acad9

Subsystem: FATTY ACID METABOLISM